AGORA2 Staphylococcus aureus subsp aureus CIG1213: Glutathione metabolism
Organism: Staphylococcus aureus subsp aureus CIG1213
6 reactions and 4 genes.

- L-3-Cyanoalanine + L-glutamate + H+ ⇌ gamma-Glutamyl-beta-cyanoalanine + H2O in the cytosol. (5-Glutamyl)-peptide:amino-acid 5-glutamyltransferase (EC 2.3.2.2), encoded by DH37_RS08030. MetaNetX MNXR74185.
- L-3-Cyanoalanine + L-glutamate + 2 H+ → gamma-Glutamyl-3-aminopropiononitrile + CO2 + H2O in the cytosol. (5-Glutamyl)-peptide:amino-acid 5-glutamyltransferase (EC 2.3.2.2), encoded by DH37_RS08030. MetaNetX MNXR79647.
- L-cysteinylglycine + H2O → L-cysteine + Glycine in the cytosol. Alanyl Aminopeptidase (Cys-Gly) (EC 3.4.11.1, 3.4.11.2, 3.4.11.23, 3.4.13.-, 3.4.13.18), encoded by DH37_RS16330 or DH37_RS11560 or DH37_RS14420. Rhea 28786; KEGG R00899; MetaNetX MNXR95828.
- ATP + L-cysteine + L-glutamate → ADP + gamma-L-Glutamyl-L-cysteine + H+ + phosphate in the cytosol. Gamma-Glutamylcysteine Synthetase (EC 6.3.2.2), no gene assigned. Rhea 13288; KEGG R00894; MetaNetX MNXR100074.
- ATP + gamma-L-Glutamyl-L-cysteine + Glycine → ADP + Reduced glutathione + H+ + phosphate in the cytosol. Glutathione Synthetase (EC 6.3.2.3), no gene assigned. Rhea 13560; KEGG R00497; MetaNetX MNXR100450.
- L-cysteinylglycine + L-glutamate → Reduced glutathione + H2O in the cytosol. Gamma-glutamyltransferase (EC 2.3.2.2), encoded by DH37_RS08030. MetaNetX MNXR31648.